One subsystem of lactis_constrained (AndrasHartmann/OptPipe), a genome-scale metabolic model of Lactococcus cremoris subsp. cremoris MG1363: 20 reactions and 15 genes.

- Chorismate + L_Glutamine => 4 amino 4 deoxychorismate + L_Glutamate in the cytoplasm. 4 amino 4 deoxychorismate synthase (EC 2.6.1.85), encoded by llmg_1153 and llmg_1154.
- 4 amino 4 deoxychorismate => 4_Aminobenzoate + H + Pyruvate in the cytoplasm. 4 aminobenzoate synthase (EC 4.1.3.38), encoded by llmg_1153 and llmg_1154.
- 2 Amino 4 hydroxy 6 hydroxymethyl 7 8 dihydropteridine diphosphate + 4_Aminobenzoate => Dihydropteroate + Diphosphate in the cytoplasm. dihydropteroate synthase, encoded by llmg_1336.
- ATP + Dihydropteroate + L_Glutamate => ADP + 7 8 Dihydrofolate + H + Phosphate in the cytoplasm. dihydrofolate synthase (EC 6.3.2.12, 6.3.2.17), encoded by llmg_1334.
- 7 8 Dihydrofolate + Nicotinamide adenine dinucleotide phosphate <=> Folate + Nicotinamide adenine dinucleotide phosphate reduced in the cytoplasm. dihydrofolate reductase, encoded by llmg_1342.
- 7 8 Dihydrofolate + H + Nicotinamide adenine dinucleotide phosphate reduced <=> Nicotinamide adenine dinucleotide phosphate + 5 6 7 8 Tetrahydrofolate in the cytoplasm. dihydrofolate reductase (EC 1.5.1.3), encoded by llmg_1342.
- 10_Formyltetrahydrofolate + 5 Amino 1 5 Phospho D ribosyl imidazole 4 carboxamide <=> 5 Formamido 1 5 phospho D ribosyl imidazole 4 carboxamide + 5 6 7 8 Tetrahydrofolate in the cytoplasm. phosphoribosylaminoimidazolecarboxamide formyltransferase (EC 2.1.2.3), encoded by llmg_0994.
- ATP + Formate + 5 6 7 8 Tetrahydrofolate => 10_Formyltetrahydrofolate + ADP + Phosphate in the cytoplasm. formate tetrahydrofolate ligase, encoded by llmg_1595.
- 10_Formyltetrahydrofolate + L Methionyl tRNA Met => N Formylmethionyl tRNA + 5 6 7 8 Tetrahydrofolate in the cytoplasm. Methionyl tRNA formyltransferase (EC 2.1.2.9), encoded by llmg_2147.
- 10_Formyltetrahydrofolate + N1 5 Phospho D ribosyl glycinamide <=> N2 Formyl N1 5 phospho D ribosyl glycinamide + H + 5 6 7 8 Tetrahydrofolate in the cytoplasm. phosphoribosylglycinamide formyltransferase (EC 2.1.2.2), encoded by llmg_0988.
- L_Serine + 5 6 7 8 Tetrahydrofolate <=> Glycine + H2O + 5 10 Methylenetetrahydrofolate in the cytoplasm. glycine hydroxymethyltransferase, encoded by llmg_0563.
- 5_Methyltetrahydrofolate + Nicotinamide adenine dinucleotide phosphate <=> 2 H + 5 10 Methylenetetrahydrofolate + Nicotinamide adenine dinucleotide phosphate reduced in the cytoplasm. methylenetetrahydrofolate reductase NADPH2, encoded by llmg_1226.
- 5 10 Methylenetetrahydrofolate + Nicotinamide adenine dinucleotide phosphate <=> 5 10 Methenyltetrahydrofolate + Nicotinamide adenine dinucleotide phosphate reduced in the cytoplasm. methylenetetrahydrofolate dehydrogenase NADP (EC 1.5.1.5), encoded by llmg_1693.
- H2O + 5 10 Methenyltetrahydrofolate <=> 10_Formyltetrahydrofolate + H in the cytoplasm. methenyltetrahydrofolate cyclohydrolase (EC 1.5.1.15, 3.5.4.9), encoded by llmg_1693.
- ATP + L_Glutamate + 5 6 7 8 Tetrahydrofolate <=> ADP + H + Phosphate + Tetrahydrofolyl Glu 2 in the cytoplasm. TetrahydrofolateL glutamate gamma ligase ADP forming (EC 6.3.2.17), encoded by llmg_1334.
- 5_Formyltetrahydrofolate + ATP => ADP + 5 10 Methenyltetrahydrofolate + Phosphate in the cytoplasm. 5 formyltetrahydrofolate cyclo ligase (EC 6.3.3.2), encoded by llmg_0181.
- GTP + H2O => 2 Amino 4 hydroxy 6 erythro 1 2 3 trihydroxypropyl dihydropteridine triphosphate + Formate + H in the cytoplasm. GTP cyclohydrolase I (EC 3.5.4.16), encoded by llmg_1337.
- 2 Amino 4 hydroxy 6 erythro 1 2 3 trihydroxypropyl dihydropteridine triphosphate + 2 H2O => 2 Amino 4 hydroxy 6 D erythro 1 2 3 trihydroxypropyl 7 8 dihydropteridine + H + Phosphate + Diphosphate in the cytoplasm. unk 49, no gene assigned.
- 2 Amino 4 hydroxy 6 D erythro 1 2 3 trihydroxypropyl 7 8 dihydropteridine => 2 Amino 4 hydroxy 6 hydroxymethyl 7 8 dihydropteridine + Glycolaldehyde in the cytoplasm. dihydroneopterin aldolase, encoded by llmg_1338.
- 2 Amino 4 hydroxy 6 hydroxymethyl 7 8 dihydropteridine + ATP => 2 Amino 4 hydroxy 6 hydroxymethyl 7 8 dihydropteridine diphosphate + AMP + H in the cytoplasm. 2 amino 4 hydroxy 6 hydroxymethyldihydropteridine diphosphokinase, encoded by llmg_1337.

Subsystem: Folate Metabolism